Nucleotide metabolism - Salmonella enterica subsp. enterica serovar Typhimurium ST4/74
KEGG pathway seb01232
Organism: Salmonella enterica subsp. enterica serovar Typhimurium ST4/74 (Prokaryotes > Bacteria > Enterobacteria > Salmonella)
Derived from the reference map by orthology, which does not show that the pathway is active here.
Class: Pathway map

Deoxyribonucleotide biosynthesis, ADP/GDP/CDP/UDP => dATP/dGTP/dCTP/dUTP (module M00053, complete in this genome):
(1) ADP => dADP. dADP + Thioredoxin disulfide + H2O <=> Thioredoxin + ADP (R02017, EC 1.17.4.1). Catalysed by ribonucleoside-diphosphate reductase alpha chain: nrdA (STM474_2373), nrdE (STM474_2945); ribonucleoside-diphosphate reductase beta chain: nrdB (STM474_2374), nrdF (STM474_2946).
(2) dADP <=> dATP. ATP + dADP <=> ADP + dATP (R01137, EC 2.7.4.6). Catalysed by nucleoside-diphosphate kinase: ndk (STM474_2628).
(3) New starting compound: GDP => dGDP. dGDP + Thioredoxin disulfide + H2O <=> GDP + Thioredoxin (R02019, EC 1.17.4.1). Catalysed by ribonucleoside-diphosphate reductase alpha chain: nrdA, nrdE; ribonucleoside-diphosphate reductase beta chain: nrdB, nrdF.
(4) dGDP <=> dGTP. ATP + dGDP <=> ADP + dGTP (R01857, EC 2.7.4.6). Catalysed by nucleoside-diphosphate kinase: ndk.
(5) New starting compound: CDP => dCDP. dCDP + Thioredoxin disulfide + H2O <=> Thioredoxin + CDP (R02024, EC 1.17.4.1). Catalysed by ribonucleoside-diphosphate reductase alpha chain: nrdA, nrdE; ribonucleoside-diphosphate reductase beta chain: nrdB, nrdF.
(6) dCDP <=> dCTP. ATP + dCDP <=> ADP + dCTP (R02326, EC 2.7.4.6). Catalysed by nucleoside-diphosphate kinase: ndk.
(7) New starting compound: UDP <=> dUDP. dUDP + Thioredoxin disulfide + H2O <=> Thioredoxin + UDP (R02018, EC 1.17.4.1). Catalysed by ribonucleoside-diphosphate reductase alpha chain: nrdA, nrdE; ribonucleoside-diphosphate reductase beta chain: nrdB, nrdF.
(8) dUDP <=> dUTP. ATP + dUDP <=> ADP + dUTP (R02331, EC 2.7.4.6). Catalysed by nucleoside-diphosphate kinase: ndk.

Pyrimidine deoxyribonucleotide biosynthesis, UDP => dTTP (module M00938, complete in this genome):
(1) UDP <=> dUDP. Reaction R02018 (nrdA, nrdE, nrdB, nrdF), as in step 7 of module M00053.
(2) dUDP <=> dUTP. Reaction R02331 (ndk), as in step 8 of module M00053.
(3) dUTP => dUMP. dUTP + H2O <=> dUMP + Diphosphate (R02100, EC 3.6.1.23). Catalysed by dUTP diphosphatase: dut (STM474_3904).
(4) dUMP => dTMP. dUMP + 5,10-Methylenetetrahydrofolate <=> Dihydrofolate + dTMP (R02101, EC 2.1.1.45). Catalysed by thymidylate synthase: thyA (STM474_3147).
(5) dTMP => dTDP. ATP + dTMP <=> ADP + dTDP (R02094, EC 2.7.4.9). Catalysed by dTMP kinase: tmk (STM474_1197).
(6) dTDP <=> dTTP. ATP + dTDP <=> ADP + dTTP (R02093, EC 2.7.4.6). Catalysed by nucleoside-diphosphate kinase: ndk.

Guanine ribonucleotide biosynthesis, IMP => GDP,GTP (module M00050, complete in this genome):
(1) IMP => Xanthosine 5'-phosphate. IMP + NAD+ + H2O <=> Xanthosine 5'-phosphate + NADH + H+ (R01130, EC 1.1.1.205). Catalysed by IMP dehydrogenase: imdH (STM474_2612).
(2) Xanthosine 5'-phosphate => GMP. ATP + Xanthosine 5'-phosphate + Ammonia <=> AMP + Diphosphate + GMP (R01230, EC 6.3.5.2). Catalysed by GMP synthase (glutamine-hydrolysing): yfeJ (STM474_2540), guaA (STM474_2611). Alternatively: ATP + Xanthosine 5'-phosphate + L-Glutamine + H2O <=> AMP + Diphosphate + GMP + L-Glutamate (R01231, EC 6.3.5.2). Catalysed by GMP synthase (glutamine-hydrolysing): yfeJ, guaA.
(3) GMP <=> GDP. ATP + GMP <=> ADP + GDP (R00332, EC 2.7.4.8). Catalysed by guanylate kinase: gmk (STM474_3914).
(4) GDP <=> GTP. ATP + GDP <=> ADP + GTP (R00330, EC 2.7.4.6). Catalysed by nucleoside-diphosphate kinase: ndk.

Pyrimidine ribonucleotide biosynthesis, UMP => UDP/UTP,CDP/CTP (module M00052, complete in this genome):
(1) UMP <=> UDP. ATP + UMP <=> ADP + UDP (R00158, EC 2.7.4.22). Catalysed by uridylate kinase: pyrH (STM474_0227).
(2) UDP <=> UTP. ATP + UDP <=> ADP + UTP (R00156, EC 2.7.4.6). Catalysed by nucleoside-diphosphate kinase: ndk.
(3) UTP => CTP. ATP + UTP + Ammonia <=> ADP + Orthophosphate + CTP (R00571, EC 6.3.4.2). Catalysed by CTP synthase: pyrG (STM474_3097). Alternatively: ATP + UTP + L-Glutamine + H2O <=> ADP + Orthophosphate + CTP + L-Glutamate (R00573, EC 6.3.4.2). Catalysed by CTP synthase: pyrG.
(4) CTP <=> CDP. ATP + CDP <=> ADP + CTP (R00570, EC 2.7.4.6). Catalysed by nucleoside-diphosphate kinase: ndk.

Adenine ribonucleotide biosynthesis, IMP => ADP,ATP (module M00049, complete in this genome):
(1) IMP => N6-(1,2-Dicarboxyethyl)-AMP. GTP + IMP + L-Aspartate <=> GDP + Orthophosphate + N6-(1,2-Dicarboxyethyl)-AMP (R01135, EC 6.3.4.4). Catalysed by adenylosuccinate synthase: purA (STM474_4563).
(2) N6-(1,2-Dicarboxyethyl)-AMP => AMP. N6-(1,2-Dicarboxyethyl)-AMP <=> Fumarate + AMP (R01083, EC 4.3.2.2). Catalysed by adenylosuccinate lyase: purB (STM474_1230).
(3) AMP <=> ADP. ATP + AMP <=> 2 ADP (R00127, EC 2.7.4.3). Catalysed by adenylate kinase: adk (STM474_0508).
(4) ADP <=> ATP. ATP + NDP <=> ADP + Nucleoside triphosphate (R00331, EC 2.7.4.6). Catalysed by nucleoside-diphosphate kinase: ndk.

Adenine ribonucleotide degradation, AMP => Urate (module M00958, partly present):
(1) AMP => IMP. Reaction R00181. No gene is listed for this step.
(2) IMP => Inosine. IMP + H2O <=> Inosine + Orthophosphate (R01126, EC 3.1.3.5, 3.1.3.-). Catalysed by 5'-nucleotidase: nagD (STM474_0702); 5'/3'-nucleotidase: surE (STM474_3067); 5'-nucleotidase / UDP-sugar diphosphatase: ushA (STM474_0515); GMP/IMP 5'-nucleotidase: yrfG (STM474_3663).
(3) From the substrate of step 1: AMP => Adenosine. AMP + H2O <=> Adenosine + Orthophosphate (R00183, EC 3.1.3.5). Catalysed by 5'-nucleotidase: nagD; 5'/3'-nucleotidase: surE; 5'-nucleotidase / UDP-sugar diphosphatase: ushA.
(4) Adenosine => Inosine. Adenosine + H2O <=> Inosine + Ammonia (R01560, EC 3.5.4.4). Catalysed by adenosine deaminase: add (STM474_1470); purine-nucleoside/S-methyl-5'-thioadenosine phosphorylase / adenosine deaminase: yfih (STM474_2774).
(5) Inosine <=> Hypoxanthine. Inosine + Orthophosphate <=> Hypoxanthine + alpha-D-Ribose 1-phosphate (R01863, EC 2.4.2.1). Catalysed by purine-nucleoside phosphorylase: xapA (STM474_2524); purine-nucleoside phosphorylase: deoD (STM474_4775); purine-nucleoside/S-methyl-5'-thioadenosine phosphorylase / adenosine deaminase: yfih; purine/pyrimidine-nucleoside phosphorylase: yaie (STM474_0408).
(6) Hypoxanthine => Xanthine. Reaction R01768 or R01769. No gene is listed for this step.
(7) Xanthine => Urate. Reaction R02103 or R02107. No gene is listed for this step.

Guanine ribonucleotide degradation, GMP => Urate (module M00959, partly present):
(1) GMP => Guanosine. GMP + H2O <=> Guanosine + Orthophosphate (R01227, EC 3.1.3.5, 3.1.3.-). Catalysed by 5'-nucleotidase: nagD; 5'/3'-nucleotidase: surE; 5'-nucleotidase / UDP-sugar diphosphatase: ushA; GMP/IMP 5'-nucleotidase: yrfG.
(2) Guanosine <=> Guanine. Guanosine + Orthophosphate <=> Guanine + alpha-D-Ribose 1-phosphate (R02147, EC 2.4.2.1). Catalysed by purine-nucleoside phosphorylase: xapA; purine-nucleoside phosphorylase: deoD; purine-nucleoside/S-methyl-5'-thioadenosine phosphorylase / adenosine deaminase: yfih; purine/pyrimidine-nucleoside phosphorylase: yaie.
(3) Guanine => Xanthine. Reaction R01676. No gene is listed for this step.
(4) Xanthine => Urate. Reaction R02103 or R02107. No gene is listed for this step.

Further reactions:
  AMP => Adenine. AMP + H2O <=> Adenine + D-Ribose 5-phosphate (R00182, EC 3.2.2.4). Catalysed by AMP nucleosidase: amn (STM474_2092); pyrimidine/purine-5'-nucleotide nucleosidase: ygdh (STM474_3114).
  Adenine <=> AMP. AMP + Diphosphate <=> Adenine + 5-Phospho-alpha-D-ribose 1-diphosphate (R00190, EC 2.4.2.7). Catalysed by adenine phosphoribosyltransferase: apt (STM474_0503).
  Hypoxanthine => IMP. IMP + Diphosphate <=> Hypoxanthine + 5-Phospho-alpha-D-ribose 1-diphosphate (R01132, EC 2.4.2.8). Catalysed by hypoxanthine phosphoribosyltransferase: hpt (STM474_0179).
  GMP => IMP. IMP + Ammonia + NADP+ <=> GMP + NADPH + H+ (R01134, EC 1.7.1.7). Catalysed by GMP reductase: guaC (STM474_0149).
  dGTP => Deoxyguanosine. dGTP + H2O <=> Deoxyguanosine + Triphosphate (R01856, EC 3.1.5.1). Catalysed by dGTPase: dgt (STM474_0217).
  dGMP => Deoxyguanosine. dGMP + H2O <=> Deoxyguanosine + Orthophosphate (R01968, EC 3.1.3.5, 3.1.3.89). Catalysed by 5'-nucleotidase: nagD; 5'/3'-nucleotidase: surE; 5'-nucleotidase: STM474_2075; 5'-deoxynucleotidase: yfbR (STM474_2429); 5'-nucleotidase / UDP-sugar diphosphatase: ushA.
  Deoxyguanosine <=> Guanine. Deoxyguanosine + Orthophosphate <=> Guanine + 2-Deoxy-D-ribose 1-phosphate (R01969, EC 2.4.2.1). Catalysed by purine-nucleoside phosphorylase: xapA; purine-nucleoside phosphorylase: deoD.
  Guanine => GMP. GMP + Diphosphate <=> Guanine + 5-Phospho-alpha-D-ribose 1-diphosphate (R01229, EC 2.4.2.22, 2.4.2.8). Catalysed by hypoxanthine phosphoribosyltransferase: hpt; xanthine phosphoribosyltransferase: gpt (STM474_0332).
  dGMP <=> dGDP. ATP + dGMP <=> ADP + dGDP (R02090, EC 2.7.4.8). Catalysed by guanylate kinase: gmk.
  CMP => Cytosine. CMP + H2O <=> Cytosine + D-Ribose 5-phosphate (R00510, EC 3.2.2.10). Catalysed by pyrimidine/purine-5'-nucleotide nucleosidase: ygdh.
  Cytosine => Uracil. Cytosine + H2O <=> Uracil + Ammonia (R00974, EC 3.5.4.1). Catalysed by cytosine/creatinine deaminase: STM474_3494.
  Uracil => UMP. UMP + Diphosphate <=> Uracil + 5-Phospho-alpha-D-ribose 1-diphosphate (R00966, EC 2.4.2.9). Catalysed by uracil phosphoribosyltransferase: upp (STM474_2601).
  UMP => Uridine. UMP + H2O <=> Uridine + Orthophosphate (R00963, EC 3.1.3.5, 3.1.3.-). Catalysed by 5'-nucleotidase: nagD; 5'/3'-nucleotidase: surE; pyrimidine 5'-nucleotidase: STM474_4763; 5'-nucleotidase / UDP-sugar diphosphatase: ushA.
  Uridine => UMP. ATP + Uridine <=> ADP + UMP (R00964, EC 2.7.1.48). Catalysed by uridine kinase: udk (STM474_2207).
  UMP => Uracil. UMP + H2O <=> Uracil + D-Ribose 5-phosphate (R12955, EC 3.2.2.10). Catalysed by pyrimidine/purine-5'-nucleotide nucleosidase: ygdh.
  Uridine => UMP. GTP + Uridine <=> GDP + UMP (R00968, EC 2.7.1.48). Catalysed by uridine kinase: udk.
  Uridine => Uracil. Uridine + H2O <=> Uracil + D-Ribose (R01080, EC 3.2.2.3, 3.2.2.8). Catalysed by pyrimidine-specific ribonucleoside hydrolase: rihA (STM474_0682); non-specific riboncleoside hydrolase: rihC (STM474_0054).
  Uridine <=> Uracil. Uridine + Orthophosphate <=> Uracil + alpha-D-Ribose 1-phosphate (R01876, EC 2.4.2.2, 2.4.2.3). Catalysed by uridine phosphorylase: udp (STM474_4147); purine/pyrimidine-nucleoside phosphorylase: yaie.
  CMP => Cytidine. CMP + H2O <=> Cytidine + Orthophosphate (R00511, EC 3.1.3.5, 3.1.3.-). Catalysed by 5'-nucleotidase: nagD; 5'/3'-nucleotidase: surE; pyrimidine 5'-nucleotidase: STM474_4763; 5'-nucleotidase / UDP-sugar diphosphatase: ushA.
  Cytidine => CMP. ATP + Cytidine <=> ADP + CMP (R00513, EC 2.7.1.48). Catalysed by uridine kinase: udk.
  CMP <=> CDP. ATP + CMP <=> ADP + CDP (R00512, EC 2.7.4.25). Catalysed by CMP/dCMP kinase: cmk (STM474_0966).
  Cytidine => CMP. GTP + Cytidine <=> GDP + CMP (R00517, EC 2.7.1.48). Catalysed by uridine kinase: udk.
  Cytidine => Uridine. Cytidine + H2O <=> Uridine + Ammonia (R01878, EC 3.5.4.5). Catalysed by cytidine deaminase: cdd (STM474_2272).
  Cytidine => Cytosine. Cytidine + H2O <=> Cytosine + D-Ribose (R02137, EC 3.2.2.8). Catalysed by pyrimidine-specific ribonucleoside hydrolase: rihA; non-specific riboncleoside hydrolase: rihC.
  Cytidine <=> Cytosine. Cytidine + Orthophosphate <=> Cytosine + alpha-D-Ribose 1-phosphate (R02296, EC 2.4.2.2). Catalysed by purine/pyrimidine-nucleoside phosphorylase: yaie.
  dCTP => dCMP. dCTP + H2O <=> dCMP + Diphosphate (R01668, EC 3.6.1.65). Catalysed by (d)CTP diphosphatase: nudg (STM474_1305).
  dUMP => dUDP. ATP + dUMP <=> ADP + dUDP (R02098, EC 2.7.4.9). Catalysed by dTMP kinase: tmk.
  dUMP => Deoxyuridine. dUMP + H2O <=> Deoxyuridine + Orthophosphate (R02102, EC 3.1.3.5, 3.1.3.89, 3.1.3.-). Catalysed by 5'-nucleotidase: nagD; 5'/3'-nucleotidase: surE; 5'-nucleotidase: STM474_2075; 5'-deoxynucleotidase: yfbR; pyrimidine 5'-nucleotidase: STM474_4763; 5'-nucleotidase / UDP-sugar diphosphatase: ushA.
  Deoxyuridine => dUMP. ATP + Deoxyuridine <=> ADP + dUMP (R02099, EC 2.7.1.21). Catalysed by thymidine kinase: tdk (STM474_1767).
  dCMP => Deoxycytidine. dCMP + H2O <=> Deoxycytidine + Orthophosphate (R01664, EC 3.1.3.5, 3.1.3.89, 3.1.3.-). Catalysed by 5'-nucleotidase: nagD; 5'/3'-nucleotidase: surE; 5'-nucleotidase: STM474_2075; 5'-deoxynucleotidase: yfbR; pyrimidine 5'-nucleotidase: STM474_4763; 5'-nucleotidase / UDP-sugar diphosphatase: ushA.
  dCMP <=> dCDP. ATP + dCMP <=> ADP + dCDP (R01665, EC 2.7.4.25). Catalysed by CMP/dCMP kinase: cmk.
  Deoxycytidine => Deoxyuridine. Deoxycytidine + H2O <=> Deoxyuridine + Ammonia (R02485, EC 3.5.4.5). Catalysed by cytidine deaminase: cdd.
  dCTP => dUTP. dCTP + H2O <=> dUTP + Ammonia (R02325, EC 3.5.4.13). Catalysed by dCTP deaminase: dcd (STM474_2206).
  dTMP => Thymidine. dTMP + H2O <=> Thymidine + Orthophosphate (R01569, EC 3.1.3.5, 3.1.3.89, 3.1.3.-). Catalysed by 5'-nucleotidase: nagD; 5'/3'-nucleotidase: surE; 5'-nucleotidase: STM474_2075; 5'-deoxynucleotidase: yfbR; pyrimidine 5'-nucleotidase: STM474_4763; 5'-nucleotidase / UDP-sugar diphosphatase: ushA.
  Thymidine => dTMP. ATP + Thymidine <=> ADP + dTMP (R01567, EC 2.7.1.21). Catalysed by thymidine kinase: tdk.
  dTMP => Thymine. dTMP + H2O <=> Thymine + 2-Deoxy-D-ribose 1-phosphate (R12956, EC 3.2.2.10). Catalysed by pyrimidine/purine-5'-nucleotide nucleosidase: ygdh.
  Thymidine <=> Thymine. Thymidine + Orthophosphate <=> Thymine + 2-Deoxy-D-ribose 1-phosphate (R01570, EC 2.4.2.2, 2.4.2.4). Catalysed by thymidine phosphorylase: deoA (STM474_4773); purine/pyrimidine-nucleoside phosphorylase: yaie.
  dTTP => dTMP. dTTP + H2O <=> dTMP + Diphosphate (R11323, EC 3.6.1.9, 3.6.1.-). Catalysed by nucleoside triphosphate diphosphatase: mazG (STM474_3098); nucleoside triphosphate pyrophosphatase: maf (STM474_3532).
  Inosine <=> IMP. ATP + Inosine <=> ADP + IMP (R01131, EC 2.7.1.73). Catalysed by inosine kinase: gsk (STM474_0512).
  Adenosine <=> Adenine. Adenosine + Orthophosphate <=> Adenine + alpha-D-Ribose 1-phosphate (R01561, EC 2.4.2.1). Catalysed by purine-nucleoside phosphorylase: xapA; purine-nucleoside phosphorylase: deoD; purine-nucleoside/S-methyl-5'-thioadenosine phosphorylase / adenosine deaminase: yfih; purine/pyrimidine-nucleoside phosphorylase: yaie.
  Xanthine => Xanthosine 5'-phosphate. Xanthosine 5'-phosphate + Diphosphate <=> Xanthine + 5-Phospho-alpha-D-ribose 1-diphosphate (R02142, EC 2.4.2.22, 2.4.2.8). Catalysed by hypoxanthine phosphoribosyltransferase: hpt; xanthine phosphoribosyltransferase: gpt.
  Xanthosine 5'-phosphate => Xanthosine. Xanthosine 5'-phosphate + H2O <=> Xanthosine + Orthophosphate (R02719, EC 3.1.3.5). Catalysed by 5'-nucleotidase: nagD; 5'/3'-nucleotidase: surE; 5'-nucleotidase / UDP-sugar diphosphatase: ushA.
  Xanthosine <=> Xanthine. Xanthosine + Orthophosphate <=> Xanthine + alpha-D-Ribose 1-phosphate (R02297, EC 2.4.2.1). Catalysed by purine-nucleoside phosphorylase: xapA; purine-nucleoside phosphorylase: deoD; purine/pyrimidine-nucleoside phosphorylase: yaie.
  ATP => AMP. ATP + H2O <=> AMP + Diphosphate (R00087, EC 3.6.1.9). Catalysed by nucleoside triphosphate diphosphatase: mazG.
  ATP => dATP. ATP + Formate <=> dATP + CO2 + H2O (R11634, EC 1.1.98.6). Catalysed by ribonucleoside-triphosphate reductase (formate): nrdD (STM474_4648).
  GTP => GMP. GTP + H2O <=> GMP + Diphosphate (R00426, EC 3.6.1.9). Catalysed by nucleoside triphosphate diphosphatase: mazG.
  GTP => dGTP. GTP + Formate <=> dGTP + CO2 + H2O (R11633, EC 1.1.98.6). Catalysed by ribonucleoside-triphosphate reductase (formate): nrdD.
  UTP => UMP. UTP + H2O <=> UMP + Diphosphate (R00662, EC 3.6.1.9, 3.6.1.-). Catalysed by nucleoside triphosphate diphosphatase: mazG; nucleoside triphosphate pyrophosphatase: maf; UTP pyrophosphatase: ygiP (STM474_3375).
  UTP => dUTP. UTP + Formate <=> dUTP + CO2 + H2O (R11635, EC 1.1.98.6). Catalysed by ribonucleoside-triphosphate reductase (formate): nrdD.
  CTP => CMP. CTP + H2O <=> CMP + Diphosphate (R00515, EC 3.6.1.65, 3.6.1.9, 3.6.1.-). Catalysed by nucleoside triphosphate diphosphatase: mazG; nucleoside triphosphate pyrophosphatase: maf; (d)CTP diphosphatase: nudg.
  CTP => dCTP. CTP + Formate <=> dCTP + CO2 + H2O (R11636, EC 1.1.98.6). Catalysed by ribonucleoside-triphosphate reductase (formate): nrdD.
  Guanosine <=> GMP. ATP + Guanosine <=> ADP + GMP (R01228, EC 2.7.1.73). Catalysed by inosine kinase: gsk.
  XTP => Xanthosine 5'-phosphate. XTP + H2O <=> Xanthosine 5'-phosphate + Diphosphate (R02720, EC 3.6.1.66). Catalysed by XTP/dITP diphosphohydrolase: yggV (STM474_3251).
  dIDP <=> dITP. ATP + dIDP <=> ADP + dITP (R03530, EC 2.7.4.6). Catalysed by nucleoside-diphosphate kinase: ndk.
  dITP => 2'-Deoxyinosine 5'-phosphate. dITP + H2O <=> 2'-Deoxyinosine 5'-phosphate + Diphosphate (R03531, EC 3.6.1.66). Catalysed by XTP/dITP diphosphohydrolase: yggV.
  2'-Deoxyinosine 5'-phosphate => Deoxyinosine. 2'-Deoxyinosine 5'-phosphate + H2O <=> Deoxyinosine + Orthophosphate (R12958, EC 3.1.3.5, 3.1.3.89). Catalysed by 5'-nucleotidase: nagD; 5'/3'-nucleotidase: surE; 5'-nucleotidase: STM474_2075; 5'-deoxynucleotidase: yfbR; 5'-nucleotidase / UDP-sugar diphosphatase: ushA.
  Deoxyinosine <=> Hypoxanthine. Deoxyinosine + Orthophosphate <=> Hypoxanthine + 2-Deoxy-D-ribose 1-phosphate (R02748, EC 2.4.2.1). Catalysed by purine-nucleoside phosphorylase: xapA; purine-nucleoside phosphorylase: deoD.
  XTP => XDP. XTP + H2O <=> XDP + Orthophosphate (R12589, EC 3.6.1.73). Catalysed by inosine/xanthosine triphosphatase: yjjX (STM474_4790).
  ITP => IDP. ITP + H2O <=> IDP + Orthophosphate (R00719, EC 3.6.1.73). Catalysed by inosine/xanthosine triphosphatase: yjjX.
  IDP <=> ITP. ATP + IDP <=> ADP + ITP (R00722, EC 2.7.4.6). Catalysed by nucleoside-diphosphate kinase: ndk.
  dAMP <=> dADP. ATP + dAMP <=> ADP + dADP (R01547, EC 2.7.4.3). Catalysed by adenylate kinase: adk.
  dAMP => Deoxyadenosine. dAMP + H2O <=> Deoxyadenosine + Orthophosphate (R02088, EC 3.1.3.5, 3.1.3.89). Catalysed by 5'-nucleotidase: nagD; 5'/3'-nucleotidase: surE; 5'-nucleotidase: STM474_2075; 5'-deoxynucleotidase: yfbR; 5'-nucleotidase / UDP-sugar diphosphatase: ushA.
  Deoxyadenosine => Deoxyinosine. Deoxyadenosine + H2O <=> Deoxyinosine + Ammonia (R02556, EC 3.5.4.4). Catalysed by adenosine deaminase: add.
  Deoxyadenosine <=> Adenine. Deoxyadenosine + Orthophosphate <=> Adenine + 2-Deoxy-D-ribose 1-phosphate (R02557, EC 2.4.2.1). Catalysed by purine-nucleoside phosphorylase: xapA; purine-nucleoside phosphorylase: deoD.

Modules complete in this genome:
  Adenine ribonucleotide biosynthesis, IMP => ADP,ATP (M00049)
  Guanine ribonucleotide biosynthesis, IMP => GDP,GTP (M00050)
  Pyrimidine ribonucleotide biosynthesis, UMP => UDP/UTP,CDP/CTP (M00052)
  Deoxyribonucleotide biosynthesis, ADP/GDP/CDP/UDP => dATP/dGTP/dCTP/dUTP (M00053)
  Pyrimidine deoxyribonucleotide biosynthesis, UDP => dTTP (M00938)
